Terpenoid backbone biosynthesis in Nocardia veterana NBRC 100344
Subsystem of 1206743.4 (emmamglass/ProbioticsAndWomensHealth), a genome-scale metabolic model of Nocardia veterana NBRC 100344. It holds 13 reactions and 17 genes.
The model file names no subsystems; reactions are grouped by the subsystem or pathway that their identifiers have in BiGG, VMH, KEGG or MetaCyc, so a group may be only a fragment of its pathway.
Gene identifiers with a prefix, such as nno:NONO_c66510, appear to be sequence matches in KEGG and can belong to other species.

- 4--cytidine5-diphospho-2-C-methyl-D-erythritol + ATP <=> 2-phospho-4--cytidine5-diphospho-2-C-methyl-D-erythritol + ADP + H+ in the cytosol. Cdp-Me Kinase (EC 2.7.1.148), encoded by nno:NONO_c66510.
- 2-C-methyl-D-erythritol4-phosphate + NADP <=> NADPH + H+ + 1-deoxy-D-xylulose5-phosphate in the cytosol. 1-Deoxy-D-xylulose-5-phosphate isomeroreductase (EC 1.1.1.267), encoded by nno:NONO_c55470.
- 2-C-methyl-D-erythritol2-4-cyclodiphosphate + CMP => 2-phospho-4--cytidine5-diphospho-2-C-methyl-D-erythritol in the cytosol. 2-C-methyl-D-erythritol 2,4-cyclodiphosphate synthase (EC 4.6.1.12), encoded by nno:NONO_c04620.
- 2 H+ + 2-C-methyl-D-erythritol2-4-cyclodiphosphate + 2 Reducedferredoxin <=> H2O + 1-Hydroxy-2-methyl-2-butenyl 4-diphosphate + 2 Oxidizedferredoxin in the cytosol. (E)-4-hydroxy-3-methylbut-2-en-1-yl-diphosphate:oxidized ferredoxin (EC 1.17.7.1), encoded by nno:NONO_c55410 or mau:Micau_1425.
- 1-Hydroxy-2-methyl-2-butenyl 4-diphosphate + NADH + H+ => DMAPP + H2O + NAD in the cytosol. (E)-4-hydroxy-3-methylbut-2-en-1-yl diphosphate reductase (EC 1.17.1.2), encoded by nno:NONO_c55620 or mtho:MOTHE_c13140 or thep:DYI95_005535 or nno:NONO_c65310.
- Isopentenyldiphosphate + DMAPP => PPi + H+ + Geranyldiphosphate in the cytosol. (2E,6E)-farnesyl diphosphate synthetase (EC 2.5.1.1), encoded by nno:NONO_c23490 or nno:NONO_c55600 or nno:NONO_c39330.
- Geranyldiphosphate + Isopentenyldiphosphate => Farnesyldiphosphate + PPi + H+ in the cytosol. (2E,6E)-farnesyl diphosphate synthase (EC 2.5.1.10), encoded by nno:NONO_c23490 or nno:NONO_c55600 or nno:NONO_c39330.
- Isopentenyldiphosphate + Farnesyldiphosphate => PPi + H+ + Geranylgeranyl diphosphate in the cytosol. Trans,Trans-Farnesyl-Diphosphate:Isopentenyl-Diphosphate Farnesyltranstransferase (EC 2.5.1.29), encoded by nno:NONO_c23490 or nno:NONO_c55600 or nno:NONO_c39330.
- 4 Isopentenyldiphosphate + Farnesyldiphosphate => all-trans-Heptaprenyl diphosphate + 4 PPi + 4 H+ in the cytosol. Heppp Synthase (EC 2.5.1.30), encoded by sbh:SBI_00210 or nno:NONO_c69630.
- Isopentenyldiphosphate + Geranyldiphosphate => (2Z,6E)-Farnesyl diphosphate + PPi + H+ in the cytosol. Z-farnesyl diphosphate synthase (EC 2.5.1.68), encoded by nno:NONO_c65530.
- Isopentenyldiphosphate <=> DMAPP in the cytosol. Isopentenylpyrophosphate Isomerase (EC 5.3.3.2), encoded by nno:NONO_c25590.
- NADPH + H+ + 1-Hydroxy-2-methyl-2-butenyl 4-diphosphate => Isopentenyldiphosphate + H2O + NADP in the cytosol. (E)-4-hydroxy-3-methylbut-2-en-1-yl diphosphate reductase (EC 1.17.1.2), encoded by nno:NONO_c55620 or mtho:MOTHE_c13140 or thep:DYI95_005535 or nno:NONO_c65310.
- trans,trans,cis-Geranylgeranyl diphosphate + 7 Isopentenyldiphosphate => 7 PPi + 7 H+ + Bactoprenyl diphosphate in the cytosol. Di-Trans,Poly-Cis-Decaprenyl-Diphosphate:Isopentenyl-Diphosphate (EC 2.5.1.31), encoded by nno:NONO_c58030.